A KEGG organism pathway
Organism: Bacillus amyloliquefaciens TA208 (Prokaryotes > Bacteria > Bacilli > Bacillus)
Derived from the reference map by orthology, which does not show that the pathway is active here.

## Interactions and regulation (reference wiring, genes placed by orthology)
  Key: -> activation, -| inhibition, => induced expression, =| repressed expression, --- binding, -+- dissociation, ..> indirect effect, -/- lost interaction, ... state change.
  dltD --- dltB
  dltC --- D-Alanine

## Genes
  yrvJ (BAMTA208_13550): N-acetylmuramoyl-L-alanine amidase, family 3 [K01448; EC 3.5.1.28]
  lytC (BAMTA208_18035): N-acetylmuramoyl-L-alanine amidase (major autolysin) [K01448; EC 3.5.1.28]
  yqiI (BAMTA208_12400): N-acetylmuramoyl-L-alanine amidase [K01448; EC 3.5.1.28]
  cwlD (BAMTA208_00770): N-acetylmuramoyl-L-alanine amidase [K01448; EC 3.5.1.28]
  htrA (BAMTA208_10680): membrane bound serine protease Do, quality control protease (heat-shock protein) [K04771; EC 3.4.21.107]
  htrB (BAMTA208_16695): serine protease YvtA [K04771; EC 3.4.21.107]
  dltA (BAMTA208_19480): D-alanine--poly(phosphoribitol) ligase subunit 1 [K03367; EC 6.1.1.13]
  dltB (BAMTA208_19485): D-alanine esterase for lipoteichoic acid and wall teichoic acid [K03739]
  dltC (BAMTA208_19490): D-alanine--poly(phosphoribitol) ligase subunit 2 [K14188; EC 6.1.1.13]
  dltD (BAMTA208_19495): D-alanine esterase for lipoteichoic acid and wall teichoic acid synthesis [K03740]
  mprF (BAMTA208_03875): lysylphosphatidylglycerol synthase [K14205; EC 2.3.2.3]

The pathway described above: Cationic antimicrobial peptide (CAMP) resistance - Bacillus amyloliquefaciens TA208
KEGG pathway baz01503
Class: Human Diseases > Drug resistance: antimicrobial
